Reactions with no subsystem in an organism or community that the file does not name (part 89 of 112)
Subsystem of pcSecKmarx (edkerk/pcSecYeastSpecies), a genome-scale metabolic model of an organism or community that the file does not name. It holds 17112 reactions and 738 genes.

- 1051 ATP + 2102 H2O + 1051 GTP + 38 Val-tRNA(Val) + 39 Ile-tRNA(Ile) + 37 Leu-tRNA(Leu) + 6 Trp-tRNA(Trp) + 15 Met-tRNA(Met) + 10 Cys-tRNA(Cys) + 11 His-tRNA(His) + 26 Tyr-tRNA(Tyr) + 32 Ala-tRNA(Ala) + 23 Asn-tRNA(Asn) + 17 Gln-tRNA(Gln) + 38 Gly-tRNA(Gly) + 37 Lys-tRNA(Lys) + 14 Phe-tRNA(Phe) + 28 Pro-tRNA(Pro) + 40 Ser-tRNA(Ser) + 39 Thr-tRNA(Thr) + 38 Asp-tRNA(Asp) + 15 s_0428 + 22 s_0748 -> 2102 H+ + 1051 ADP + 2102 phosphate + 1051 GDP + 38 tRNA(Val), cytoplasmic + 39 tRNA(Ile), cytoplasmic + 37 tRNA(Leu), cytoplasmic + 6 tRNA(Trp), cytoplasmic + 15 tRNA(Met), cytoplasmic + 10 tRNA(Cys), cytoplasmic + 11 tRNA(His), cytoplasmic + 26 tRNA(Tyr), cytoplasmic + 32 tRNA(Ala), cytoplasmic + 23 tRNA(Asn), cytoplasmic + 17 tRNA(Gln), cytoplasmic + 38 tRNA(Gly), cytoplasmic + 37 tRNA(Lys), cytoplasmic + 14 tRNA(Phe), cytoplasmic + 28 tRNA(Pro), cytoplasmic + 40 tRNA(Ser), cytoplasmic + 39 tRNA(Thr), cytoplasmic + 38 tRNA(Asp), cytoplasmic + KLMA 60002 peptide + 15 s_1583 + 22 s_1591 in the cytoplasm. r_KLMA_60002_peptide_translation, no gene assigned.
- 1129 ATP + 2258 H2O + 1129 GTP + 25 Val-tRNA(Val) + 32 Ile-tRNA(Ile) + 51 Leu-tRNA(Leu) + 12 Trp-tRNA(Trp) + 15 Met-tRNA(Met) + 3 Cys-tRNA(Cys) + 10 His-tRNA(His) + 26 Tyr-tRNA(Tyr) + 28 Ala-tRNA(Ala) + 22 Asn-tRNA(Asn) + 18 Gln-tRNA(Gln) + 40 Gly-tRNA(Gly) + 36 Lys-tRNA(Lys) + 33 Phe-tRNA(Phe) + 36 Pro-tRNA(Pro) + 30 Ser-tRNA(Ser) + 33 Thr-tRNA(Thr) + 44 Asp-tRNA(Asp) + 26 s_0428 + 44 s_0748 -> 2258 H+ + 1129 ADP + 2258 phosphate + 1129 GDP + 25 tRNA(Val), cytoplasmic + 32 tRNA(Ile), cytoplasmic + 51 tRNA(Leu), cytoplasmic + 12 tRNA(Trp), cytoplasmic + 15 tRNA(Met), cytoplasmic + 3 tRNA(Cys), cytoplasmic + 10 tRNA(His), cytoplasmic + 26 tRNA(Tyr), cytoplasmic + 28 tRNA(Ala), cytoplasmic + 22 tRNA(Asn), cytoplasmic + 18 tRNA(Gln), cytoplasmic + 40 tRNA(Gly), cytoplasmic + 36 tRNA(Lys), cytoplasmic + 33 tRNA(Phe), cytoplasmic + 36 tRNA(Pro), cytoplasmic + 30 tRNA(Ser), cytoplasmic + 33 tRNA(Thr), cytoplasmic + 44 tRNA(Asp), cytoplasmic + KLMA 60006 peptide + 26 s_1583 + 44 s_1591 in the cytoplasm. r_KLMA_60006_peptide_translation, no gene assigned.
- 1213 ATP + 2426 H2O + 1213 GTP + 41 Val-tRNA(Val) + 56 Ile-tRNA(Ile) + 73 Leu-tRNA(Leu) + 19 Trp-tRNA(Trp) + 19 Met-tRNA(Met) + 9 Cys-tRNA(Cys) + 22 His-tRNA(His) + 31 Tyr-tRNA(Tyr) + 26 Ala-tRNA(Ala) + 20 Asn-tRNA(Asn) + 14 Gln-tRNA(Gln) + 22 Gly-tRNA(Gly) + 33 Lys-tRNA(Lys) + 46 Phe-tRNA(Phe) + 29 Pro-tRNA(Pro) + 43 Ser-tRNA(Ser) + 34 Thr-tRNA(Thr) + 26 Asp-tRNA(Asp) + 20 s_0428 + 23 s_0748 -> 2426 H+ + 1213 ADP + 2426 phosphate + 1213 GDP + 41 tRNA(Val), cytoplasmic + 56 tRNA(Ile), cytoplasmic + 73 tRNA(Leu), cytoplasmic + 19 tRNA(Trp), cytoplasmic + 19 tRNA(Met), cytoplasmic + 9 tRNA(Cys), cytoplasmic + 22 tRNA(His), cytoplasmic + 31 tRNA(Tyr), cytoplasmic + 26 tRNA(Ala), cytoplasmic + 20 tRNA(Asn), cytoplasmic + 14 tRNA(Gln), cytoplasmic + 22 tRNA(Gly), cytoplasmic + 33 tRNA(Lys), cytoplasmic + 46 tRNA(Phe), cytoplasmic + 29 tRNA(Pro), cytoplasmic + 43 tRNA(Ser), cytoplasmic + 34 tRNA(Thr), cytoplasmic + 26 tRNA(Asp), cytoplasmic + KLMA 60009 peptide + 20 s_1583 + 23 s_1591 in the cytoplasm. r_KLMA_60009_peptide_translation, no gene assigned.
- 545 ATP + 1090 H2O + 545 GTP + 19 Val-tRNA(Val) + 18 Ile-tRNA(Ile) + 21 Leu-tRNA(Leu) + 5 Trp-tRNA(Trp) + 4 Met-tRNA(Met) + 3 Cys-tRNA(Cys) + 13 His-tRNA(His) + 9 Tyr-tRNA(Tyr) + 15 Ala-tRNA(Ala) + 6 Asn-tRNA(Asn) + 15 Gln-tRNA(Gln) + 20 Gly-tRNA(Gly) + 11 Lys-tRNA(Lys) + 9 Phe-tRNA(Phe) + 16 Pro-tRNA(Pro) + 14 Ser-tRNA(Ser) + 16 Thr-tRNA(Thr) + 15 Asp-tRNA(Asp) + 20 s_0428 + 23 s_0748 -> 1090 H+ + 545 ADP + 1090 phosphate + 545 GDP + 19 tRNA(Val), cytoplasmic + 18 tRNA(Ile), cytoplasmic + 21 tRNA(Leu), cytoplasmic + 5 tRNA(Trp), cytoplasmic + 4 tRNA(Met), cytoplasmic + 3 tRNA(Cys), cytoplasmic + 13 tRNA(His), cytoplasmic + 9 tRNA(Tyr), cytoplasmic + 15 tRNA(Ala), cytoplasmic + 6 tRNA(Asn), cytoplasmic + 15 tRNA(Gln), cytoplasmic + 20 tRNA(Gly), cytoplasmic + 11 tRNA(Lys), cytoplasmic + 9 tRNA(Phe), cytoplasmic + 16 tRNA(Pro), cytoplasmic + 14 tRNA(Ser), cytoplasmic + 16 tRNA(Thr), cytoplasmic + 15 tRNA(Asp), cytoplasmic + KLMA 60019 peptide + 20 s_1583 + 23 s_1591 in the cytoplasm. r_KLMA_60019_peptide_translation, no gene assigned.
- 475 ATP + 950 H2O + 475 GTP + 23 Val-tRNA(Val) + 12 Ile-tRNA(Ile) + 18 Leu-tRNA(Leu) + 2 Trp-tRNA(Trp) + 13 Met-tRNA(Met) + 6 Cys-tRNA(Cys) + 6 His-tRNA(His) + 3 Tyr-tRNA(Tyr) + 19 Ala-tRNA(Ala) + 7 Asn-tRNA(Asn) + 7 Gln-tRNA(Gln) + 18 Gly-tRNA(Gly) + 20 Lys-tRNA(Lys) + 12 Phe-tRNA(Phe) + 14 Pro-tRNA(Pro) + 12 Ser-tRNA(Ser) + 7 Thr-tRNA(Thr) + 19 Asp-tRNA(Asp) + 5 s_0428 + 14 s_0748 -> 950 H+ + 475 ADP + 950 phosphate + 475 GDP + 23 tRNA(Val), cytoplasmic + 12 tRNA(Ile), cytoplasmic + 18 tRNA(Leu), cytoplasmic + 2 tRNA(Trp), cytoplasmic + 13 tRNA(Met), cytoplasmic + 6 tRNA(Cys), cytoplasmic + 6 tRNA(His), cytoplasmic + 3 tRNA(Tyr), cytoplasmic + 19 tRNA(Ala), cytoplasmic + 7 tRNA(Asn), cytoplasmic + 7 tRNA(Gln), cytoplasmic + 18 tRNA(Gly), cytoplasmic + 20 tRNA(Lys), cytoplasmic + 12 tRNA(Phe), cytoplasmic + 14 tRNA(Pro), cytoplasmic + 12 tRNA(Ser), cytoplasmic + 7 tRNA(Thr), cytoplasmic + 19 tRNA(Asp), cytoplasmic + KLMA 60024 peptide + 5 s_1583 + 14 s_1591 in the cytoplasm. r_KLMA_60024_peptide_translation, no gene assigned.
- 933 ATP + 1866 H2O + 933 GTP + 31 Val-tRNA(Val) + 33 Ile-tRNA(Ile) + 46 Leu-tRNA(Leu) + 8 Trp-tRNA(Trp) + 14 Met-tRNA(Met) + 16 Cys-tRNA(Cys) + 10 His-tRNA(His) + 14 Tyr-tRNA(Tyr) + 22 Ala-tRNA(Ala) + 26 Asn-tRNA(Asn) + 15 Gln-tRNA(Gln) + 24 Gly-tRNA(Gly) + 36 Lys-tRNA(Lys) + 19 Phe-tRNA(Phe) + 16 Pro-tRNA(Pro) + 29 Ser-tRNA(Ser) + 22 Thr-tRNA(Thr) + 25 Asp-tRNA(Asp) + 23 s_0428 + 37 s_0748 -> 1866 H+ + 933 ADP + 1866 phosphate + 933 GDP + 31 tRNA(Val), cytoplasmic + 33 tRNA(Ile), cytoplasmic + 46 tRNA(Leu), cytoplasmic + 8 tRNA(Trp), cytoplasmic + 14 tRNA(Met), cytoplasmic + 16 tRNA(Cys), cytoplasmic + 10 tRNA(His), cytoplasmic + 14 tRNA(Tyr), cytoplasmic + 22 tRNA(Ala), cytoplasmic + 26 tRNA(Asn), cytoplasmic + 15 tRNA(Gln), cytoplasmic + 24 tRNA(Gly), cytoplasmic + 36 tRNA(Lys), cytoplasmic + 19 tRNA(Phe), cytoplasmic + 16 tRNA(Pro), cytoplasmic + 29 tRNA(Ser), cytoplasmic + 22 tRNA(Thr), cytoplasmic + 25 tRNA(Asp), cytoplasmic + KLMA 60029 peptide + 23 s_1583 + 37 s_1591 in the cytoplasm. r_KLMA_60029_peptide_translation, no gene assigned.
- 603 ATP + 1206 H2O + 603 GTP + 20 Val-tRNA(Val) + 24 Ile-tRNA(Ile) + 28 Leu-tRNA(Leu) + 4 Trp-tRNA(Trp) + 7 Met-tRNA(Met) + 4 Cys-tRNA(Cys) + 8 His-tRNA(His) + 5 Tyr-tRNA(Tyr) + 20 Ala-tRNA(Ala) + 11 Asn-tRNA(Asn) + 12 Gln-tRNA(Gln) + 19 Gly-tRNA(Gly) + 20 Lys-tRNA(Lys) + 10 Phe-tRNA(Phe) + 17 Pro-tRNA(Pro) + 31 Ser-tRNA(Ser) + 10 Thr-tRNA(Thr) + 21 Asp-tRNA(Asp) + 14 s_0428 + 16 s_0748 -> 1206 H+ + 603 ADP + 1206 phosphate + 603 GDP + 20 tRNA(Val), cytoplasmic + 24 tRNA(Ile), cytoplasmic + 28 tRNA(Leu), cytoplasmic + 4 tRNA(Trp), cytoplasmic + 7 tRNA(Met), cytoplasmic + 4 tRNA(Cys), cytoplasmic + 8 tRNA(His), cytoplasmic + 5 tRNA(Tyr), cytoplasmic + 20 tRNA(Ala), cytoplasmic + 11 tRNA(Asn), cytoplasmic + 12 tRNA(Gln), cytoplasmic + 19 tRNA(Gly), cytoplasmic + 20 tRNA(Lys), cytoplasmic + 10 tRNA(Phe), cytoplasmic + 17 tRNA(Pro), cytoplasmic + 31 tRNA(Ser), cytoplasmic + 10 tRNA(Thr), cytoplasmic + 21 tRNA(Asp), cytoplasmic + KLMA 60032 peptide + 14 s_1583 + 16 s_1591 in the cytoplasm. r_KLMA_60032_peptide_translation, no gene assigned.
- 2061 ATP + 4122 H2O + 2061 GTP + 48 Val-tRNA(Val) + 66 Ile-tRNA(Ile) + 93 Leu-tRNA(Leu) + 13 Trp-tRNA(Trp) + 34 Met-tRNA(Met) + 5 Cys-tRNA(Cys) + 28 His-tRNA(His) + 33 Tyr-tRNA(Tyr) + 51 Ala-tRNA(Ala) + 64 Asn-tRNA(Asn) + 33 Gln-tRNA(Gln) + 62 Gly-tRNA(Gly) + 40 Lys-tRNA(Lys) + 56 Phe-tRNA(Phe) + 42 Pro-tRNA(Pro) + 129 Ser-tRNA(Ser) + 52 Thr-tRNA(Thr) + 62 Asp-tRNA(Asp) + 71 s_0428 + 48 s_0748 -> 4122 H+ + 2061 ADP + 4122 phosphate + 2061 GDP + 48 tRNA(Val), cytoplasmic + 66 tRNA(Ile), cytoplasmic + 93 tRNA(Leu), cytoplasmic + 13 tRNA(Trp), cytoplasmic + 34 tRNA(Met), cytoplasmic + 5 tRNA(Cys), cytoplasmic + 28 tRNA(His), cytoplasmic + 33 tRNA(Tyr), cytoplasmic + 51 tRNA(Ala), cytoplasmic + 64 tRNA(Asn), cytoplasmic + 33 tRNA(Gln), cytoplasmic + 62 tRNA(Gly), cytoplasmic + 40 tRNA(Lys), cytoplasmic + 56 tRNA(Phe), cytoplasmic + 42 tRNA(Pro), cytoplasmic + 129 tRNA(Ser), cytoplasmic + 52 tRNA(Thr), cytoplasmic + 62 tRNA(Asp), cytoplasmic + KLMA 60036 peptide + 71 s_1583 + 48 s_1591 in the cytoplasm. r_KLMA_60036_peptide_translation, no gene assigned.
- 4459 ATP + 8918 H2O + 4459 GTP + 183 Val-tRNA(Val) + 146 Ile-tRNA(Ile) + 210 Leu-tRNA(Leu) + 15 Trp-tRNA(Trp) + 47 Met-tRNA(Met) + 23 Cys-tRNA(Cys) + 40 His-tRNA(His) + 79 Tyr-tRNA(Tyr) + 165 Ala-tRNA(Ala) + 118 Asn-tRNA(Asn) + 63 Gln-tRNA(Gln) + 132 Gly-tRNA(Gly) + 125 Lys-tRNA(Lys) + 90 Phe-tRNA(Phe) + 109 Pro-tRNA(Pro) + 172 Ser-tRNA(Ser) + 133 Thr-tRNA(Thr) + 112 Asp-tRNA(Asp) + 103 s_0428 + 164 s_0748 -> 8918 H+ + 4459 ADP + 8918 phosphate + 4459 GDP + 183 tRNA(Val), cytoplasmic + 146 tRNA(Ile), cytoplasmic + 210 tRNA(Leu), cytoplasmic + 15 tRNA(Trp), cytoplasmic + 47 tRNA(Met), cytoplasmic + 23 tRNA(Cys), cytoplasmic + 40 tRNA(His), cytoplasmic + 79 tRNA(Tyr), cytoplasmic + 165 tRNA(Ala), cytoplasmic + 118 tRNA(Asn), cytoplasmic + 63 tRNA(Gln), cytoplasmic + 132 tRNA(Gly), cytoplasmic + 125 tRNA(Lys), cytoplasmic + 90 tRNA(Phe), cytoplasmic + 109 tRNA(Pro), cytoplasmic + 172 tRNA(Ser), cytoplasmic + 133 tRNA(Thr), cytoplasmic + 112 tRNA(Asp), cytoplasmic + KLMA 60037 peptide + 103 s_1583 + 164 s_1591 in the cytoplasm. r_KLMA_60037_peptide_translation, no gene assigned.
- 839 ATP + 1678 H2O + 839 GTP + 25 Val-tRNA(Val) + 32 Ile-tRNA(Ile) + 46 Leu-tRNA(Leu) + 14 Trp-tRNA(Trp) + 13 Met-tRNA(Met) + 10 Cys-tRNA(Cys) + 6 His-tRNA(His) + 29 Tyr-tRNA(Tyr) + 20 Ala-tRNA(Ala) + 17 Asn-tRNA(Asn) + 13 Gln-tRNA(Gln) + 24 Gly-tRNA(Gly) + 15 Lys-tRNA(Lys) + 20 Phe-tRNA(Phe) + 18 Pro-tRNA(Pro) + 38 Ser-tRNA(Ser) + 14 Thr-tRNA(Thr) + 21 Asp-tRNA(Asp) + 25 s_0428 + 19 s_0748 -> 1678 H+ + 839 ADP + 1678 phosphate + 839 GDP + 25 tRNA(Val), cytoplasmic + 32 tRNA(Ile), cytoplasmic + 46 tRNA(Leu), cytoplasmic + 14 tRNA(Trp), cytoplasmic + 13 tRNA(Met), cytoplasmic + 10 tRNA(Cys), cytoplasmic + 6 tRNA(His), cytoplasmic + 29 tRNA(Tyr), cytoplasmic + 20 tRNA(Ala), cytoplasmic + 17 tRNA(Asn), cytoplasmic + 13 tRNA(Gln), cytoplasmic + 24 tRNA(Gly), cytoplasmic + 15 tRNA(Lys), cytoplasmic + 20 tRNA(Phe), cytoplasmic + 18 tRNA(Pro), cytoplasmic + 38 tRNA(Ser), cytoplasmic + 14 tRNA(Thr), cytoplasmic + 21 tRNA(Asp), cytoplasmic + KLMA 60040 peptide + 25 s_1583 + 19 s_1591 in the cytoplasm. r_KLMA_60040_peptide_translation, no gene assigned.
- 695 ATP + 1390 H2O + 695 GTP + 16 Val-tRNA(Val) + 22 Ile-tRNA(Ile) + 24 Leu-tRNA(Leu) + 7 Trp-tRNA(Trp) + 13 Met-tRNA(Met) + 5 Cys-tRNA(Cys) + 7 His-tRNA(His) + 11 Tyr-tRNA(Tyr) + 53 Ala-tRNA(Ala) + 13 Asn-tRNA(Asn) + 16 Gln-tRNA(Gln) + 18 Gly-tRNA(Gly) + 16 Lys-tRNA(Lys) + 16 Phe-tRNA(Phe) + 17 Pro-tRNA(Pro) + 32 Ser-tRNA(Ser) + 22 Thr-tRNA(Thr) + 13 Asp-tRNA(Asp) + 12 s_0428 + 14 s_0748 -> 1390 H+ + 695 ADP + 1390 phosphate + 695 GDP + 16 tRNA(Val), cytoplasmic + 22 tRNA(Ile), cytoplasmic + 24 tRNA(Leu), cytoplasmic + 7 tRNA(Trp), cytoplasmic + 13 tRNA(Met), cytoplasmic + 5 tRNA(Cys), cytoplasmic + 7 tRNA(His), cytoplasmic + 11 tRNA(Tyr), cytoplasmic + 53 tRNA(Ala), cytoplasmic + 13 tRNA(Asn), cytoplasmic + 16 tRNA(Gln), cytoplasmic + 18 tRNA(Gly), cytoplasmic + 16 tRNA(Lys), cytoplasmic + 16 tRNA(Phe), cytoplasmic + 17 tRNA(Pro), cytoplasmic + 32 tRNA(Ser), cytoplasmic + 22 tRNA(Thr), cytoplasmic + 13 tRNA(Asp), cytoplasmic + KLMA 60041 peptide + 12 s_1583 + 14 s_1591 in the cytoplasm. r_KLMA_60041_peptide_translation, no gene assigned.
- 1021 ATP + 2042 H2O + 1021 GTP + 33 Val-tRNA(Val) + 59 Ile-tRNA(Ile) + 57 Leu-tRNA(Leu) + 18 Trp-tRNA(Trp) + 22 Met-tRNA(Met) + 11 Cys-tRNA(Cys) + 13 His-tRNA(His) + 27 Tyr-tRNA(Tyr) + 17 Ala-tRNA(Ala) + 24 Asn-tRNA(Asn) + 12 Gln-tRNA(Gln) + 19 Gly-tRNA(Gly) + 19 Lys-tRNA(Lys) + 48 Phe-tRNA(Phe) + 29 Pro-tRNA(Pro) + 21 Ser-tRNA(Ser) + 27 Thr-tRNA(Thr) + 9 Asp-tRNA(Asp) + 21 s_0428 + 24 s_0748 -> 2042 H+ + 1021 ADP + 2042 phosphate + 1021 GDP + 33 tRNA(Val), cytoplasmic + 59 tRNA(Ile), cytoplasmic + 57 tRNA(Leu), cytoplasmic + 18 tRNA(Trp), cytoplasmic + 22 tRNA(Met), cytoplasmic + 11 tRNA(Cys), cytoplasmic + 13 tRNA(His), cytoplasmic + 27 tRNA(Tyr), cytoplasmic + 17 tRNA(Ala), cytoplasmic + 24 tRNA(Asn), cytoplasmic + 12 tRNA(Gln), cytoplasmic + 19 tRNA(Gly), cytoplasmic + 19 tRNA(Lys), cytoplasmic + 48 tRNA(Phe), cytoplasmic + 29 tRNA(Pro), cytoplasmic + 21 tRNA(Ser), cytoplasmic + 27 tRNA(Thr), cytoplasmic + 9 tRNA(Asp), cytoplasmic + KLMA 60055 peptide + 21 s_1583 + 24 s_1591 in the cytoplasm. r_KLMA_60055_peptide_translation, no gene assigned.
- 1241 ATP + 2482 H2O + 1241 GTP + 50 Val-tRNA(Val) + 45 Ile-tRNA(Ile) + 88 Leu-tRNA(Leu) + 5 Trp-tRNA(Trp) + 17 Met-tRNA(Met) + 8 Cys-tRNA(Cys) + 14 His-tRNA(His) + 32 Tyr-tRNA(Tyr) + 18 Ala-tRNA(Ala) + 30 Asn-tRNA(Asn) + 21 Gln-tRNA(Gln) + 23 Gly-tRNA(Gly) + 32 Lys-tRNA(Lys) + 34 Phe-tRNA(Phe) + 26 Pro-tRNA(Pro) + 48 Ser-tRNA(Ser) + 31 Thr-tRNA(Thr) + 23 Asp-tRNA(Asp) + 42 s_0428 + 33 s_0748 -> 2482 H+ + 1241 ADP + 2482 phosphate + 1241 GDP + 50 tRNA(Val), cytoplasmic + 45 tRNA(Ile), cytoplasmic + 88 tRNA(Leu), cytoplasmic + 5 tRNA(Trp), cytoplasmic + 17 tRNA(Met), cytoplasmic + 8 tRNA(Cys), cytoplasmic + 14 tRNA(His), cytoplasmic + 32 tRNA(Tyr), cytoplasmic + 18 tRNA(Ala), cytoplasmic + 30 tRNA(Asn), cytoplasmic + 21 tRNA(Gln), cytoplasmic + 23 tRNA(Gly), cytoplasmic + 32 tRNA(Lys), cytoplasmic + 34 tRNA(Phe), cytoplasmic + 26 tRNA(Pro), cytoplasmic + 48 tRNA(Ser), cytoplasmic + 31 tRNA(Thr), cytoplasmic + 23 tRNA(Asp), cytoplasmic + KLMA 60067 peptide + 42 s_1583 + 33 s_1591 in the cytoplasm. r_KLMA_60067_peptide_translation, no gene assigned.
- 1443 ATP + 2886 H2O + 1443 GTP + 51 Val-tRNA(Val) + 43 Ile-tRNA(Ile) + 85 Leu-tRNA(Leu) + 16 Trp-tRNA(Trp) + 21 Met-tRNA(Met) + 9 Cys-tRNA(Cys) + 28 His-tRNA(His) + 22 Tyr-tRNA(Tyr) + 30 Ala-tRNA(Ala) + 31 Asn-tRNA(Asn) + 28 Gln-tRNA(Gln) + 30 Gly-tRNA(Gly) + 42 Lys-tRNA(Lys) + 38 Phe-tRNA(Phe) + 46 Pro-tRNA(Pro) + 64 Ser-tRNA(Ser) + 42 Thr-tRNA(Thr) + 32 Asp-tRNA(Asp) + 38 s_0428 + 25 s_0748 -> 2886 H+ + 1443 ADP + 2886 phosphate + 1443 GDP + 51 tRNA(Val), cytoplasmic + 43 tRNA(Ile), cytoplasmic + 85 tRNA(Leu), cytoplasmic + 16 tRNA(Trp), cytoplasmic + 21 tRNA(Met), cytoplasmic + 9 tRNA(Cys), cytoplasmic + 28 tRNA(His), cytoplasmic + 22 tRNA(Tyr), cytoplasmic + 30 tRNA(Ala), cytoplasmic + 31 tRNA(Asn), cytoplasmic + 28 tRNA(Gln), cytoplasmic + 30 tRNA(Gly), cytoplasmic + 42 tRNA(Lys), cytoplasmic + 38 tRNA(Phe), cytoplasmic + 46 tRNA(Pro), cytoplasmic + 64 tRNA(Ser), cytoplasmic + 42 tRNA(Thr), cytoplasmic + 32 tRNA(Asp), cytoplasmic + KLMA 60070 peptide + 38 s_1583 + 25 s_1591 in the cytoplasm. r_KLMA_60070_peptide_translation, no gene assigned.
- 1211 ATP + 2422 H2O + 1211 GTP + 42 Val-tRNA(Val) + 38 Ile-tRNA(Ile) + 64 Leu-tRNA(Leu) + 15 Trp-tRNA(Trp) + 19 Met-tRNA(Met) + 9 Cys-tRNA(Cys) + 12 His-tRNA(His) + 21 Tyr-tRNA(Tyr) + 53 Ala-tRNA(Ala) + 21 Asn-tRNA(Asn) + 17 Gln-tRNA(Gln) + 44 Gly-tRNA(Gly) + 32 Lys-tRNA(Lys) + 38 Phe-tRNA(Phe) + 24 Pro-tRNA(Pro) + 50 Ser-tRNA(Ser) + 27 Thr-tRNA(Thr) + 24 Asp-tRNA(Asp) + 21 s_0428 + 34 s_0748 -> 2422 H+ + 1211 ADP + 2422 phosphate + 1211 GDP + 42 tRNA(Val), cytoplasmic + 38 tRNA(Ile), cytoplasmic + 64 tRNA(Leu), cytoplasmic + 15 tRNA(Trp), cytoplasmic + 19 tRNA(Met), cytoplasmic + 9 tRNA(Cys), cytoplasmic + 12 tRNA(His), cytoplasmic + 21 tRNA(Tyr), cytoplasmic + 53 tRNA(Ala), cytoplasmic + 21 tRNA(Asn), cytoplasmic + 17 tRNA(Gln), cytoplasmic + 44 tRNA(Gly), cytoplasmic + 32 tRNA(Lys), cytoplasmic + 38 tRNA(Phe), cytoplasmic + 24 tRNA(Pro), cytoplasmic + 50 tRNA(Ser), cytoplasmic + 27 tRNA(Thr), cytoplasmic + 24 tRNA(Asp), cytoplasmic + KLMA 60073 peptide + 21 s_1583 + 34 s_1591 in the cytoplasm. r_KLMA_60073_peptide_translation, no gene assigned.
- 1165 ATP + 2330 H2O + 1165 GTP + 42 Val-tRNA(Val) + 53 Ile-tRNA(Ile) + 67 Leu-tRNA(Leu) + 10 Trp-tRNA(Trp) + 14 Met-tRNA(Met) + 8 Cys-tRNA(Cys) + 7 His-tRNA(His) + 33 Tyr-tRNA(Tyr) + 51 Ala-tRNA(Ala) + 21 Asn-tRNA(Asn) + 6 Gln-tRNA(Gln) + 47 Gly-tRNA(Gly) + 41 Lys-tRNA(Lys) + 39 Phe-tRNA(Phe) + 22 Pro-tRNA(Pro) + 42 Ser-tRNA(Ser) + 20 Thr-tRNA(Thr) + 24 Asp-tRNA(Asp) + 14 s_0428 + 21 s_0748 -> 2330 H+ + 1165 ADP + 2330 phosphate + 1165 GDP + 42 tRNA(Val), cytoplasmic + 53 tRNA(Ile), cytoplasmic + 67 tRNA(Leu), cytoplasmic + 10 tRNA(Trp), cytoplasmic + 14 tRNA(Met), cytoplasmic + 8 tRNA(Cys), cytoplasmic + 7 tRNA(His), cytoplasmic + 33 tRNA(Tyr), cytoplasmic + 51 tRNA(Ala), cytoplasmic + 21 tRNA(Asn), cytoplasmic + 6 tRNA(Gln), cytoplasmic + 47 tRNA(Gly), cytoplasmic + 41 tRNA(Lys), cytoplasmic + 39 tRNA(Phe), cytoplasmic + 22 tRNA(Pro), cytoplasmic + 42 tRNA(Ser), cytoplasmic + 20 tRNA(Thr), cytoplasmic + 24 tRNA(Asp), cytoplasmic + KLMA 60074 peptide + 14 s_1583 + 21 s_1591 in the cytoplasm. r_KLMA_60074_peptide_translation, no gene assigned.
- 1131 ATP + 2262 H2O + 1131 GTP + 46 Val-tRNA(Val) + 34 Ile-tRNA(Ile) + 57 Leu-tRNA(Leu) + 7 Trp-tRNA(Trp) + 11 Met-tRNA(Met) + 5 Cys-tRNA(Cys) + 12 His-tRNA(His) + 17 Tyr-tRNA(Tyr) + 44 Ala-tRNA(Ala) + 26 Asn-tRNA(Asn) + 22 Gln-tRNA(Gln) + 42 Gly-tRNA(Gly) + 36 Lys-tRNA(Lys) + 23 Phe-tRNA(Phe) + 28 Pro-tRNA(Pro) + 36 Ser-tRNA(Ser) + 40 Thr-tRNA(Thr) + 28 Asp-tRNA(Asp) + 17 s_0428 + 34 s_0748 -> 2262 H+ + 1131 ADP + 2262 phosphate + 1131 GDP + 46 tRNA(Val), cytoplasmic + 34 tRNA(Ile), cytoplasmic + 57 tRNA(Leu), cytoplasmic + 7 tRNA(Trp), cytoplasmic + 11 tRNA(Met), cytoplasmic + 5 tRNA(Cys), cytoplasmic + 12 tRNA(His), cytoplasmic + 17 tRNA(Tyr), cytoplasmic + 44 tRNA(Ala), cytoplasmic + 26 tRNA(Asn), cytoplasmic + 22 tRNA(Gln), cytoplasmic + 42 tRNA(Gly), cytoplasmic + 36 tRNA(Lys), cytoplasmic + 23 tRNA(Phe), cytoplasmic + 28 tRNA(Pro), cytoplasmic + 36 tRNA(Ser), cytoplasmic + 40 tRNA(Thr), cytoplasmic + 28 tRNA(Asp), cytoplasmic + KLMA 60075 peptide + 17 s_1583 + 34 s_1591 in the cytoplasm. r_KLMA_60075_peptide_translation, no gene assigned.
- 211 ATP + 422 H2O + 211 GTP + 12 Val-tRNA(Val) + 6 Ile-tRNA(Ile) + 5 Leu-tRNA(Leu) + Trp-tRNA(Trp) + 5 Met-tRNA(Met) + 2 Cys-tRNA(Cys) + 2 Tyr-tRNA(Tyr) + 16 Ala-tRNA(Ala) + 5 Asn-tRNA(Asn) + 2 Gln-tRNA(Gln) + 5 Gly-tRNA(Gly) + 10 Lys-tRNA(Lys) + 7 Phe-tRNA(Phe) + 4 Pro-tRNA(Pro) + 5 Ser-tRNA(Ser) + 4 Thr-tRNA(Thr) + 8 Asp-tRNA(Asp) + s_0428 + 5 s_0748 -> 422 H+ + 211 ADP + 422 phosphate + 211 GDP + 12 tRNA(Val), cytoplasmic + 6 tRNA(Ile), cytoplasmic + 5 tRNA(Leu), cytoplasmic + tRNA(Trp), cytoplasmic + 5 tRNA(Met), cytoplasmic + 2 tRNA(Cys), cytoplasmic + 2 tRNA(Tyr), cytoplasmic + 16 tRNA(Ala), cytoplasmic + 5 tRNA(Asn), cytoplasmic + 2 tRNA(Gln), cytoplasmic + 5 tRNA(Gly), cytoplasmic + 10 tRNA(Lys), cytoplasmic + 7 tRNA(Phe), cytoplasmic + 4 tRNA(Pro), cytoplasmic + 5 tRNA(Ser), cytoplasmic + 4 tRNA(Thr), cytoplasmic + 8 tRNA(Asp), cytoplasmic + KLMA 60077 peptide + s_1583 + 5 s_1591 in the cytoplasm. r_KLMA_60077_peptide_translation, no gene assigned.
- 617 ATP + 1234 H2O + 617 GTP + 27 Val-tRNA(Val) + 19 Ile-tRNA(Ile) + 32 Leu-tRNA(Leu) + 2 Trp-tRNA(Trp) + 8 Met-tRNA(Met) + 5 Cys-tRNA(Cys) + 3 His-tRNA(His) + 9 Tyr-tRNA(Tyr) + 30 Ala-tRNA(Ala) + 10 Asn-tRNA(Asn) + 19 Gln-tRNA(Gln) + 25 Gly-tRNA(Gly) + 26 Lys-tRNA(Lys) + 9 Phe-tRNA(Phe) + 9 Pro-tRNA(Pro) + 9 Ser-tRNA(Ser) + 16 Thr-tRNA(Thr) + 19 Asp-tRNA(Asp) + 7 s_0428 + 24 s_0748 -> 1234 H+ + 617 ADP + 1234 phosphate + 617 GDP + 27 tRNA(Val), cytoplasmic + 19 tRNA(Ile), cytoplasmic + 32 tRNA(Leu), cytoplasmic + 2 tRNA(Trp), cytoplasmic + 8 tRNA(Met), cytoplasmic + 5 tRNA(Cys), cytoplasmic + 3 tRNA(His), cytoplasmic + 9 tRNA(Tyr), cytoplasmic + 30 tRNA(Ala), cytoplasmic + 10 tRNA(Asn), cytoplasmic + 19 tRNA(Gln), cytoplasmic + 25 tRNA(Gly), cytoplasmic + 26 tRNA(Lys), cytoplasmic + 9 tRNA(Phe), cytoplasmic + 9 tRNA(Pro), cytoplasmic + 9 tRNA(Ser), cytoplasmic + 16 tRNA(Thr), cytoplasmic + 19 tRNA(Asp), cytoplasmic + KLMA 60078 peptide + 7 s_1583 + 24 s_1591 in the cytoplasm. r_KLMA_60078_peptide_translation, no gene assigned.
- 417 ATP + 834 H2O + 417 GTP + 10 Val-tRNA(Val) + 17 Ile-tRNA(Ile) + 19 Leu-tRNA(Leu) + 2 Trp-tRNA(Trp) + 10 Met-tRNA(Met) + 8 Cys-tRNA(Cys) + 4 His-tRNA(His) + 8 Tyr-tRNA(Tyr) + 19 Ala-tRNA(Ala) + 9 Asn-tRNA(Asn) + 4 Gln-tRNA(Gln) + 16 Gly-tRNA(Gly) + 8 Lys-tRNA(Lys) + 4 Phe-tRNA(Phe) + 10 Pro-tRNA(Pro) + 12 Ser-tRNA(Ser) + 10 Thr-tRNA(Thr) + 11 Asp-tRNA(Asp) + 12 s_0428 + 15 s_0748 -> 834 H+ + 417 ADP + 834 phosphate + 417 GDP + 10 tRNA(Val), cytoplasmic + 17 tRNA(Ile), cytoplasmic + 19 tRNA(Leu), cytoplasmic + 2 tRNA(Trp), cytoplasmic + 10 tRNA(Met), cytoplasmic + 8 tRNA(Cys), cytoplasmic + 4 tRNA(His), cytoplasmic + 8 tRNA(Tyr), cytoplasmic + 19 tRNA(Ala), cytoplasmic + 9 tRNA(Asn), cytoplasmic + 4 tRNA(Gln), cytoplasmic + 16 tRNA(Gly), cytoplasmic + 8 tRNA(Lys), cytoplasmic + 4 tRNA(Phe), cytoplasmic + 10 tRNA(Pro), cytoplasmic + 12 tRNA(Ser), cytoplasmic + 10 tRNA(Thr), cytoplasmic + 11 tRNA(Asp), cytoplasmic + KLMA 60082 peptide + 12 s_1583 + 15 s_1591 in the cytoplasm. r_KLMA_60082_peptide_translation, no gene assigned.
- 685 ATP + 1370 H2O + 685 GTP + 18 Val-tRNA(Val) + 16 Ile-tRNA(Ile) + 38 Leu-tRNA(Leu) + Trp-tRNA(Trp) + 5 Met-tRNA(Met) + 14 His-tRNA(His) + 18 Tyr-tRNA(Tyr) + 16 Ala-tRNA(Ala) + 16 Asn-tRNA(Asn) + 14 Gln-tRNA(Gln) + 16 Gly-tRNA(Gly) + 27 Lys-tRNA(Lys) + 25 Phe-tRNA(Phe) + 18 Pro-tRNA(Pro) + 33 Ser-tRNA(Ser) + 11 Thr-tRNA(Thr) + 19 Asp-tRNA(Asp) + 16 s_0428 + 21 s_0748 -> 1370 H+ + 685 ADP + 1370 phosphate + 685 GDP + 18 tRNA(Val), cytoplasmic + 16 tRNA(Ile), cytoplasmic + 38 tRNA(Leu), cytoplasmic + tRNA(Trp), cytoplasmic + 5 tRNA(Met), cytoplasmic + 14 tRNA(His), cytoplasmic + 18 tRNA(Tyr), cytoplasmic + 16 tRNA(Ala), cytoplasmic + 16 tRNA(Asn), cytoplasmic + 14 tRNA(Gln), cytoplasmic + 16 tRNA(Gly), cytoplasmic + 27 tRNA(Lys), cytoplasmic + 25 tRNA(Phe), cytoplasmic + 18 tRNA(Pro), cytoplasmic + 33 tRNA(Ser), cytoplasmic + 11 tRNA(Thr), cytoplasmic + 19 tRNA(Asp), cytoplasmic + KLMA 60086 peptide + 16 s_1583 + 21 s_1591 in the cytoplasm. r_KLMA_60086_peptide_translation, no gene assigned.
- 1899 ATP + 3798 H2O + 1899 GTP + 73 Val-tRNA(Val) + 73 Ile-tRNA(Ile) + 76 Leu-tRNA(Leu) + 3 Trp-tRNA(Trp) + 21 Met-tRNA(Met) + 9 Cys-tRNA(Cys) + 19 His-tRNA(His) + 17 Tyr-tRNA(Tyr) + 91 Ala-tRNA(Ala) + 43 Asn-tRNA(Asn) + 24 Gln-tRNA(Gln) + 84 Gly-tRNA(Gly) + 68 Lys-tRNA(Lys) + 36 Phe-tRNA(Phe) + 47 Pro-tRNA(Pro) + 51 Ser-tRNA(Ser) + 51 Thr-tRNA(Thr) + 53 Asp-tRNA(Asp) + 42 s_0428 + 68 s_0748 -> 3798 H+ + 1899 ADP + 3798 phosphate + 1899 GDP + 73 tRNA(Val), cytoplasmic + 73 tRNA(Ile), cytoplasmic + 76 tRNA(Leu), cytoplasmic + 3 tRNA(Trp), cytoplasmic + 21 tRNA(Met), cytoplasmic + 9 tRNA(Cys), cytoplasmic + 19 tRNA(His), cytoplasmic + 17 tRNA(Tyr), cytoplasmic + 91 tRNA(Ala), cytoplasmic + 43 tRNA(Asn), cytoplasmic + 24 tRNA(Gln), cytoplasmic + 84 tRNA(Gly), cytoplasmic + 68 tRNA(Lys), cytoplasmic + 36 tRNA(Phe), cytoplasmic + 47 tRNA(Pro), cytoplasmic + 51 tRNA(Ser), cytoplasmic + 51 tRNA(Thr), cytoplasmic + 53 tRNA(Asp), cytoplasmic + KLMA 60087 peptide + 42 s_1583 + 68 s_1591 in the cytoplasm. r_KLMA_60087_peptide_translation, no gene assigned.
- 871 ATP + 1742 H2O + 871 GTP + 20 Val-tRNA(Val) + 13 Ile-tRNA(Ile) + 35 Leu-tRNA(Leu) + 3 Trp-tRNA(Trp) + 7 Met-tRNA(Met) + 4 Cys-tRNA(Cys) + 9 His-tRNA(His) + 10 Tyr-tRNA(Tyr) + 21 Ala-tRNA(Ala) + 14 Asn-tRNA(Asn) + 19 Gln-tRNA(Gln) + 20 Gly-tRNA(Gly) + 44 Lys-tRNA(Lys) + 18 Phe-tRNA(Phe) + 21 Pro-tRNA(Pro) + 41 Ser-tRNA(Ser) + 25 Thr-tRNA(Thr) + 45 Asp-tRNA(Asp) + 29 s_0428 + 37 s_0748 -> 1742 H+ + 871 ADP + 1742 phosphate + 871 GDP + 20 tRNA(Val), cytoplasmic + 13 tRNA(Ile), cytoplasmic + 35 tRNA(Leu), cytoplasmic + 3 tRNA(Trp), cytoplasmic + 7 tRNA(Met), cytoplasmic + 4 tRNA(Cys), cytoplasmic + 9 tRNA(His), cytoplasmic + 10 tRNA(Tyr), cytoplasmic + 21 tRNA(Ala), cytoplasmic + 14 tRNA(Asn), cytoplasmic + 19 tRNA(Gln), cytoplasmic + 20 tRNA(Gly), cytoplasmic + 44 tRNA(Lys), cytoplasmic + 18 tRNA(Phe), cytoplasmic + 21 tRNA(Pro), cytoplasmic + 41 tRNA(Ser), cytoplasmic + 25 tRNA(Thr), cytoplasmic + 45 tRNA(Asp), cytoplasmic + KLMA 60090 peptide + 29 s_1583 + 37 s_1591 in the cytoplasm. r_KLMA_60090_peptide_translation, no gene assigned.
- 381 ATP + 762 H2O + 381 GTP + 23 Val-tRNA(Val) + 7 Ile-tRNA(Ile) + 14 Leu-tRNA(Leu) + 4 Trp-tRNA(Trp) + 8 Met-tRNA(Met) + 5 Cys-tRNA(Cys) + 6 His-tRNA(His) + 6 Tyr-tRNA(Tyr) + 11 Ala-tRNA(Ala) + 9 Asn-tRNA(Asn) + 8 Gln-tRNA(Gln) + 11 Gly-tRNA(Gly) + 15 Lys-tRNA(Lys) + 8 Phe-tRNA(Phe) + 10 Pro-tRNA(Pro) + 11 Ser-tRNA(Ser) + 5 Thr-tRNA(Thr) + 12 Asp-tRNA(Asp) + 7 s_0428 + 10 s_0748 -> 762 H+ + 381 ADP + 762 phosphate + 381 GDP + 23 tRNA(Val), cytoplasmic + 7 tRNA(Ile), cytoplasmic + 14 tRNA(Leu), cytoplasmic + 4 tRNA(Trp), cytoplasmic + 8 tRNA(Met), cytoplasmic + 5 tRNA(Cys), cytoplasmic + 6 tRNA(His), cytoplasmic + 6 tRNA(Tyr), cytoplasmic + 11 tRNA(Ala), cytoplasmic + 9 tRNA(Asn), cytoplasmic + 8 tRNA(Gln), cytoplasmic + 11 tRNA(Gly), cytoplasmic + 15 tRNA(Lys), cytoplasmic + 8 tRNA(Phe), cytoplasmic + 10 tRNA(Pro), cytoplasmic + 11 tRNA(Ser), cytoplasmic + 5 tRNA(Thr), cytoplasmic + 12 tRNA(Asp), cytoplasmic + KLMA 60091 peptide + 7 s_1583 + 10 s_1591 in the cytoplasm. r_KLMA_60091_peptide_translation, no gene assigned.
- 901 ATP + 1802 H2O + 901 GTP + 24 Val-tRNA(Val) + 21 Ile-tRNA(Ile) + 57 Leu-tRNA(Leu) + 6 Trp-tRNA(Trp) + 11 Met-tRNA(Met) + 5 Cys-tRNA(Cys) + 4 His-tRNA(His) + 12 Tyr-tRNA(Tyr) + 34 Ala-tRNA(Ala) + 29 Asn-tRNA(Asn) + 27 Gln-tRNA(Gln) + 14 Gly-tRNA(Gly) + 34 Lys-tRNA(Lys) + 16 Phe-tRNA(Phe) + 15 Pro-tRNA(Pro) + 41 Ser-tRNA(Ser) + 33 Thr-tRNA(Thr) + 18 Asp-tRNA(Asp) + 11 s_0428 + 38 s_0748 -> 1802 H+ + 901 ADP + 1802 phosphate + 901 GDP + 24 tRNA(Val), cytoplasmic + 21 tRNA(Ile), cytoplasmic + 57 tRNA(Leu), cytoplasmic + 6 tRNA(Trp), cytoplasmic + 11 tRNA(Met), cytoplasmic + 5 tRNA(Cys), cytoplasmic + 4 tRNA(His), cytoplasmic + 12 tRNA(Tyr), cytoplasmic + 34 tRNA(Ala), cytoplasmic + 29 tRNA(Asn), cytoplasmic + 27 tRNA(Gln), cytoplasmic + 14 tRNA(Gly), cytoplasmic + 34 tRNA(Lys), cytoplasmic + 16 tRNA(Phe), cytoplasmic + 15 tRNA(Pro), cytoplasmic + 41 tRNA(Ser), cytoplasmic + 33 tRNA(Thr), cytoplasmic + 18 tRNA(Asp), cytoplasmic + KLMA 60104 peptide + 11 s_1583 + 38 s_1591 in the cytoplasm. r_KLMA_60104_peptide_translation, no gene assigned.
- 837 ATP + 1674 H2O + 837 GTP + 28 Val-tRNA(Val) + 38 Ile-tRNA(Ile) + 55 Leu-tRNA(Leu) + 20 Trp-tRNA(Trp) + 6 Met-tRNA(Met) + 6 Cys-tRNA(Cys) + 8 His-tRNA(His) + 27 Tyr-tRNA(Tyr) + 22 Ala-tRNA(Ala) + 18 Asn-tRNA(Asn) + 15 Gln-tRNA(Gln) + 15 Gly-tRNA(Gly) + 18 Lys-tRNA(Lys) + 37 Phe-tRNA(Phe) + 20 Pro-tRNA(Pro) + 32 Ser-tRNA(Ser) + 25 Thr-tRNA(Thr) + 10 Asp-tRNA(Asp) + 10 s_0428 + 8 s_0748 -> 1674 H+ + 837 ADP + 1674 phosphate + 837 GDP + 28 tRNA(Val), cytoplasmic + 38 tRNA(Ile), cytoplasmic + 55 tRNA(Leu), cytoplasmic + 20 tRNA(Trp), cytoplasmic + 6 tRNA(Met), cytoplasmic + 6 tRNA(Cys), cytoplasmic + 8 tRNA(His), cytoplasmic + 27 tRNA(Tyr), cytoplasmic + 22 tRNA(Ala), cytoplasmic + 18 tRNA(Asn), cytoplasmic + 15 tRNA(Gln), cytoplasmic + 15 tRNA(Gly), cytoplasmic + 18 tRNA(Lys), cytoplasmic + 37 tRNA(Phe), cytoplasmic + 20 tRNA(Pro), cytoplasmic + 32 tRNA(Ser), cytoplasmic + 25 tRNA(Thr), cytoplasmic + 10 tRNA(Asp), cytoplasmic + KLMA 60113 peptide + 10 s_1583 + 8 s_1591 in the cytoplasm. r_KLMA_60113_peptide_translation, no gene assigned.
- 845 ATP + 1690 H2O + 845 GTP + 29 Val-tRNA(Val) + 22 Ile-tRNA(Ile) + 51 Leu-tRNA(Leu) + Trp-tRNA(Trp) + 9 Met-tRNA(Met) + 4 Cys-tRNA(Cys) + 11 His-tRNA(His) + 12 Tyr-tRNA(Tyr) + 35 Ala-tRNA(Ala) + 22 Asn-tRNA(Asn) + 12 Gln-tRNA(Gln) + 24 Gly-tRNA(Gly) + 28 Lys-tRNA(Lys) + 14 Phe-tRNA(Phe) + 27 Pro-tRNA(Pro) + 30 Ser-tRNA(Ser) + 16 Thr-tRNA(Thr) + 25 Asp-tRNA(Asp) + 23 s_0428 + 27 s_0748 -> 1690 H+ + 845 ADP + 1690 phosphate + 845 GDP + 29 tRNA(Val), cytoplasmic + 22 tRNA(Ile), cytoplasmic + 51 tRNA(Leu), cytoplasmic + tRNA(Trp), cytoplasmic + 9 tRNA(Met), cytoplasmic + 4 tRNA(Cys), cytoplasmic + 11 tRNA(His), cytoplasmic + 12 tRNA(Tyr), cytoplasmic + 35 tRNA(Ala), cytoplasmic + 22 tRNA(Asn), cytoplasmic + 12 tRNA(Gln), cytoplasmic + 24 tRNA(Gly), cytoplasmic + 28 tRNA(Lys), cytoplasmic + 14 tRNA(Phe), cytoplasmic + 27 tRNA(Pro), cytoplasmic + 30 tRNA(Ser), cytoplasmic + 16 tRNA(Thr), cytoplasmic + 25 tRNA(Asp), cytoplasmic + KLMA 60114 peptide + 23 s_1583 + 27 s_1591 in the cytoplasm. r_KLMA_60114_peptide_translation, no gene assigned.
- 999 ATP + 1998 H2O + 999 GTP + 43 Val-tRNA(Val) + 26 Ile-tRNA(Ile) + 37 Leu-tRNA(Leu) + 4 Trp-tRNA(Trp) + 12 Met-tRNA(Met) + 10 Cys-tRNA(Cys) + 5 His-tRNA(His) + 15 Tyr-tRNA(Tyr) + 58 Ala-tRNA(Ala) + 21 Asn-tRNA(Asn) + 14 Gln-tRNA(Gln) + 39 Gly-tRNA(Gly) + 32 Lys-tRNA(Lys) + 22 Phe-tRNA(Phe) + 23 Pro-tRNA(Pro) + 24 Ser-tRNA(Ser) + 41 Thr-tRNA(Thr) + 20 Asp-tRNA(Asp) + 18 s_0428 + 35 s_0748 -> 1998 H+ + 999 ADP + 1998 phosphate + 999 GDP + 43 tRNA(Val), cytoplasmic + 26 tRNA(Ile), cytoplasmic + 37 tRNA(Leu), cytoplasmic + 4 tRNA(Trp), cytoplasmic + 12 tRNA(Met), cytoplasmic + 10 tRNA(Cys), cytoplasmic + 5 tRNA(His), cytoplasmic + 15 tRNA(Tyr), cytoplasmic + 58 tRNA(Ala), cytoplasmic + 21 tRNA(Asn), cytoplasmic + 14 tRNA(Gln), cytoplasmic + 39 tRNA(Gly), cytoplasmic + 32 tRNA(Lys), cytoplasmic + 22 tRNA(Phe), cytoplasmic + 23 tRNA(Pro), cytoplasmic + 24 tRNA(Ser), cytoplasmic + 41 tRNA(Thr), cytoplasmic + 20 tRNA(Asp), cytoplasmic + KLMA 60125 peptide + 18 s_1583 + 35 s_1591 in the cytoplasm. r_KLMA_60125_peptide_translation, no gene assigned.
- 445 ATP + 890 H2O + 445 GTP + 21 Val-tRNA(Val) + 13 Ile-tRNA(Ile) + 22 Leu-tRNA(Leu) + 4 Trp-tRNA(Trp) + 4 Met-tRNA(Met) + 4 Cys-tRNA(Cys) + 7 His-tRNA(His) + 2 Tyr-tRNA(Tyr) + 20 Ala-tRNA(Ala) + 12 Asn-tRNA(Asn) + 19 Gln-tRNA(Gln) + 21 Gly-tRNA(Gly) + 8 Lys-tRNA(Lys) + 6 Phe-tRNA(Phe) + 8 Pro-tRNA(Pro) + 10 Ser-tRNA(Ser) + 12 Thr-tRNA(Thr) + 12 Asp-tRNA(Asp) + 9 s_0428 + 8 s_0748 -> 890 H+ + 445 ADP + 890 phosphate + 445 GDP + 21 tRNA(Val), cytoplasmic + 13 tRNA(Ile), cytoplasmic + 22 tRNA(Leu), cytoplasmic + 4 tRNA(Trp), cytoplasmic + 4 tRNA(Met), cytoplasmic + 4 tRNA(Cys), cytoplasmic + 7 tRNA(His), cytoplasmic + 2 tRNA(Tyr), cytoplasmic + 20 tRNA(Ala), cytoplasmic + 12 tRNA(Asn), cytoplasmic + 19 tRNA(Gln), cytoplasmic + 21 tRNA(Gly), cytoplasmic + 8 tRNA(Lys), cytoplasmic + 6 tRNA(Phe), cytoplasmic + 8 tRNA(Pro), cytoplasmic + 10 tRNA(Ser), cytoplasmic + 12 tRNA(Thr), cytoplasmic + 12 tRNA(Asp), cytoplasmic + KLMA 60130 peptide + 9 s_1583 + 8 s_1591 in the cytoplasm. r_KLMA_60130_peptide_translation, no gene assigned.
- 577 ATP + 1154 H2O + 577 GTP + 19 Val-tRNA(Val) + 22 Ile-tRNA(Ile) + 20 Leu-tRNA(Leu) + 6 Trp-tRNA(Trp) + 4 Met-tRNA(Met) + 2 Cys-tRNA(Cys) + 7 His-tRNA(His) + 9 Tyr-tRNA(Tyr) + 25 Ala-tRNA(Ala) + 16 Asn-tRNA(Asn) + 7 Gln-tRNA(Gln) + 16 Gly-tRNA(Gly) + 28 Lys-tRNA(Lys) + 11 Phe-tRNA(Phe) + 18 Pro-tRNA(Pro) + 10 Ser-tRNA(Ser) + 16 Thr-tRNA(Thr) + 22 Asp-tRNA(Asp) + 7 s_0428 + 23 s_0748 -> 1154 H+ + 577 ADP + 1154 phosphate + 577 GDP + 19 tRNA(Val), cytoplasmic + 22 tRNA(Ile), cytoplasmic + 20 tRNA(Leu), cytoplasmic + 6 tRNA(Trp), cytoplasmic + 4 tRNA(Met), cytoplasmic + 2 tRNA(Cys), cytoplasmic + 7 tRNA(His), cytoplasmic + 9 tRNA(Tyr), cytoplasmic + 25 tRNA(Ala), cytoplasmic + 16 tRNA(Asn), cytoplasmic + 7 tRNA(Gln), cytoplasmic + 16 tRNA(Gly), cytoplasmic + 28 tRNA(Lys), cytoplasmic + 11 tRNA(Phe), cytoplasmic + 18 tRNA(Pro), cytoplasmic + 10 tRNA(Ser), cytoplasmic + 16 tRNA(Thr), cytoplasmic + 22 tRNA(Asp), cytoplasmic + KLMA 60131 peptide + 7 s_1583 + 23 s_1591 in the cytoplasm. r_KLMA_60131_peptide_translation, no gene assigned.
- 1069 ATP + 2138 H2O + 1069 GTP + 40 Val-tRNA(Val) + 30 Ile-tRNA(Ile) + 36 Leu-tRNA(Leu) + 6 Trp-tRNA(Trp) + 16 Met-tRNA(Met) + 4 Cys-tRNA(Cys) + 17 His-tRNA(His) + 9 Tyr-tRNA(Tyr) + 27 Ala-tRNA(Ala) + 25 Asn-tRNA(Asn) + 9 Gln-tRNA(Gln) + 33 Gly-tRNA(Gly) + 37 Lys-tRNA(Lys) + 11 Phe-tRNA(Phe) + 28 Pro-tRNA(Pro) + 47 Ser-tRNA(Ser) + 31 Thr-tRNA(Thr) + 71 Asp-tRNA(Asp) + 20 s_0428 + 37 s_0748 -> 2138 H+ + 1069 ADP + 2138 phosphate + 1069 GDP + 40 tRNA(Val), cytoplasmic + 30 tRNA(Ile), cytoplasmic + 36 tRNA(Leu), cytoplasmic + 6 tRNA(Trp), cytoplasmic + 16 tRNA(Met), cytoplasmic + 4 tRNA(Cys), cytoplasmic + 17 tRNA(His), cytoplasmic + 9 tRNA(Tyr), cytoplasmic + 27 tRNA(Ala), cytoplasmic + 25 tRNA(Asn), cytoplasmic + 9 tRNA(Gln), cytoplasmic + 33 tRNA(Gly), cytoplasmic + 37 tRNA(Lys), cytoplasmic + 11 tRNA(Phe), cytoplasmic + 28 tRNA(Pro), cytoplasmic + 47 tRNA(Ser), cytoplasmic + 31 tRNA(Thr), cytoplasmic + 71 tRNA(Asp), cytoplasmic + KLMA 60162 peptide + 20 s_1583 + 37 s_1591 in the cytoplasm. r_KLMA_60162_peptide_translation, no gene assigned.
- 541 ATP + 1082 H2O + 541 GTP + 18 Val-tRNA(Val) + 16 Ile-tRNA(Ile) + 13 Leu-tRNA(Leu) + 8 Trp-tRNA(Trp) + 5 Met-tRNA(Met) + 6 Cys-tRNA(Cys) + 4 His-tRNA(His) + 6 Tyr-tRNA(Tyr) + 24 Ala-tRNA(Ala) + 15 Asn-tRNA(Asn) + 14 Gln-tRNA(Gln) + 16 Gly-tRNA(Gly) + 23 Lys-tRNA(Lys) + 8 Phe-tRNA(Phe) + 19 Pro-tRNA(Pro) + 18 Ser-tRNA(Ser) + 11 Thr-tRNA(Thr) + 20 Asp-tRNA(Asp) + 11 s_0428 + 15 s_0748 -> 1082 H+ + 541 ADP + 1082 phosphate + 541 GDP + 18 tRNA(Val), cytoplasmic + 16 tRNA(Ile), cytoplasmic + 13 tRNA(Leu), cytoplasmic + 8 tRNA(Trp), cytoplasmic + 5 tRNA(Met), cytoplasmic + 6 tRNA(Cys), cytoplasmic + 4 tRNA(His), cytoplasmic + 6 tRNA(Tyr), cytoplasmic + 24 tRNA(Ala), cytoplasmic + 15 tRNA(Asn), cytoplasmic + 14 tRNA(Gln), cytoplasmic + 16 tRNA(Gly), cytoplasmic + 23 tRNA(Lys), cytoplasmic + 8 tRNA(Phe), cytoplasmic + 19 tRNA(Pro), cytoplasmic + 18 tRNA(Ser), cytoplasmic + 11 tRNA(Thr), cytoplasmic + 20 tRNA(Asp), cytoplasmic + KLMA 60164 peptide + 11 s_1583 + 15 s_1591 in the cytoplasm. r_KLMA_60164_peptide_translation, no gene assigned.
- 679 ATP + 1358 H2O + 679 GTP + 32 Val-tRNA(Val) + 20 Ile-tRNA(Ile) + 33 Leu-tRNA(Leu) + 5 Met-tRNA(Met) + Cys-tRNA(Cys) + 7 His-tRNA(His) + 4 Tyr-tRNA(Tyr) + 28 Ala-tRNA(Ala) + 16 Asn-tRNA(Asn) + 11 Gln-tRNA(Gln) + 31 Gly-tRNA(Gly) + 24 Lys-tRNA(Lys) + 13 Phe-tRNA(Phe) + 17 Pro-tRNA(Pro) + 22 Ser-tRNA(Ser) + 25 Thr-tRNA(Thr) + 16 Asp-tRNA(Asp) + 13 s_0428 + 21 s_0748 -> 1358 H+ + 679 ADP + 1358 phosphate + 679 GDP + 32 tRNA(Val), cytoplasmic + 20 tRNA(Ile), cytoplasmic + 33 tRNA(Leu), cytoplasmic + 5 tRNA(Met), cytoplasmic + tRNA(Cys), cytoplasmic + 7 tRNA(His), cytoplasmic + 4 tRNA(Tyr), cytoplasmic + 28 tRNA(Ala), cytoplasmic + 16 tRNA(Asn), cytoplasmic + 11 tRNA(Gln), cytoplasmic + 31 tRNA(Gly), cytoplasmic + 24 tRNA(Lys), cytoplasmic + 13 tRNA(Phe), cytoplasmic + 17 tRNA(Pro), cytoplasmic + 22 tRNA(Ser), cytoplasmic + 25 tRNA(Thr), cytoplasmic + 16 tRNA(Asp), cytoplasmic + KLMA 60167 peptide + 13 s_1583 + 21 s_1591 in the cytoplasm. r_KLMA_60167_peptide_translation, no gene assigned.
- 783 ATP + 1566 H2O + 783 GTP + 25 Val-tRNA(Val) + 16 Ile-tRNA(Ile) + 34 Leu-tRNA(Leu) + 4 Trp-tRNA(Trp) + 2 Met-tRNA(Met) + Cys-tRNA(Cys) + 20 His-tRNA(His) + 17 Tyr-tRNA(Tyr) + 26 Ala-tRNA(Ala) + 8 Asn-tRNA(Asn) + 17 Gln-tRNA(Gln) + 23 Gly-tRNA(Gly) + 22 Lys-tRNA(Lys) + 21 Phe-tRNA(Phe) + 30 Pro-tRNA(Pro) + 25 Ser-tRNA(Ser) + 20 Thr-tRNA(Thr) + 29 Asp-tRNA(Asp) + 26 s_0428 + 25 s_0748 -> 1566 H+ + 783 ADP + 1566 phosphate + 783 GDP + 25 tRNA(Val), cytoplasmic + 16 tRNA(Ile), cytoplasmic + 34 tRNA(Leu), cytoplasmic + 4 tRNA(Trp), cytoplasmic + 2 tRNA(Met), cytoplasmic + tRNA(Cys), cytoplasmic + 20 tRNA(His), cytoplasmic + 17 tRNA(Tyr), cytoplasmic + 26 tRNA(Ala), cytoplasmic + 8 tRNA(Asn), cytoplasmic + 17 tRNA(Gln), cytoplasmic + 23 tRNA(Gly), cytoplasmic + 22 tRNA(Lys), cytoplasmic + 21 tRNA(Phe), cytoplasmic + 30 tRNA(Pro), cytoplasmic + 25 tRNA(Ser), cytoplasmic + 20 tRNA(Thr), cytoplasmic + 29 tRNA(Asp), cytoplasmic + KLMA 60176 peptide + 26 s_1583 + 25 s_1591 in the cytoplasm. r_KLMA_60176_peptide_translation, no gene assigned.
- 1229 ATP + 2458 H2O + 1229 GTP + 38 Val-tRNA(Val) + 45 Ile-tRNA(Ile) + 58 Leu-tRNA(Leu) + 9 Trp-tRNA(Trp) + 16 Met-tRNA(Met) + 9 Cys-tRNA(Cys) + 7 His-tRNA(His) + 15 Tyr-tRNA(Tyr) + 49 Ala-tRNA(Ala) + 25 Asn-tRNA(Asn) + 24 Gln-tRNA(Gln) + 50 Gly-tRNA(Gly) + 27 Lys-tRNA(Lys) + 41 Phe-tRNA(Phe) + 22 Pro-tRNA(Pro) + 54 Ser-tRNA(Ser) + 37 Thr-tRNA(Thr) + 28 Asp-tRNA(Asp) + 25 s_0428 + 35 s_0748 -> 2458 H+ + 1229 ADP + 2458 phosphate + 1229 GDP + 38 tRNA(Val), cytoplasmic + 45 tRNA(Ile), cytoplasmic + 58 tRNA(Leu), cytoplasmic + 9 tRNA(Trp), cytoplasmic + 16 tRNA(Met), cytoplasmic + 9 tRNA(Cys), cytoplasmic + 7 tRNA(His), cytoplasmic + 15 tRNA(Tyr), cytoplasmic + 49 tRNA(Ala), cytoplasmic + 25 tRNA(Asn), cytoplasmic + 24 tRNA(Gln), cytoplasmic + 50 tRNA(Gly), cytoplasmic + 27 tRNA(Lys), cytoplasmic + 41 tRNA(Phe), cytoplasmic + 22 tRNA(Pro), cytoplasmic + 54 tRNA(Ser), cytoplasmic + 37 tRNA(Thr), cytoplasmic + 28 tRNA(Asp), cytoplasmic + KLMA 60180 peptide + 25 s_1583 + 35 s_1591 in the cytoplasm. r_KLMA_60180_peptide_translation, no gene assigned.
- 891 ATP + 1782 H2O + 891 GTP + 40 Val-tRNA(Val) + 28 Ile-tRNA(Ile) + 40 Leu-tRNA(Leu) + 3 Trp-tRNA(Trp) + 10 Met-tRNA(Met) + 7 Cys-tRNA(Cys) + 5 His-tRNA(His) + 8 Tyr-tRNA(Tyr) + 46 Ala-tRNA(Ala) + 25 Asn-tRNA(Asn) + 17 Gln-tRNA(Gln) + 32 Gly-tRNA(Gly) + 31 Lys-tRNA(Lys) + 17 Phe-tRNA(Phe) + 13 Pro-tRNA(Pro) + 31 Ser-tRNA(Ser) + 29 Thr-tRNA(Thr) + 32 Asp-tRNA(Asp) + 12 s_0428 + 19 s_0748 -> 1782 H+ + 891 ADP + 1782 phosphate + 891 GDP + 40 tRNA(Val), cytoplasmic + 28 tRNA(Ile), cytoplasmic + 40 tRNA(Leu), cytoplasmic + 3 tRNA(Trp), cytoplasmic + 10 tRNA(Met), cytoplasmic + 7 tRNA(Cys), cytoplasmic + 5 tRNA(His), cytoplasmic + 8 tRNA(Tyr), cytoplasmic + 46 tRNA(Ala), cytoplasmic + 25 tRNA(Asn), cytoplasmic + 17 tRNA(Gln), cytoplasmic + 32 tRNA(Gly), cytoplasmic + 31 tRNA(Lys), cytoplasmic + 17 tRNA(Phe), cytoplasmic + 13 tRNA(Pro), cytoplasmic + 31 tRNA(Ser), cytoplasmic + 29 tRNA(Thr), cytoplasmic + 32 tRNA(Asp), cytoplasmic + KLMA 60181 peptide + 12 s_1583 + 19 s_1591 in the cytoplasm. r_KLMA_60181_peptide_translation, no gene assigned.